Pathway: Metabolic pathways - Triticum dicoccoides (wild emmer wheat) (part 16 of 16)
KEGG pathway tdc01100
Organism: Triticum dicoccoides (wild emmer wheat) (Eukaryotes > Plants > Monocots > Grass family)
Derived from the reference map by orthology, which does not show that the pathway is active here.

## Further reactions
* (S)-2-Aminobutanoate <=> gamma-L-Glutamyl-L-2-aminobutyrate. ATP + L-Glutamate + (S)-2-Aminobutanoate <=> ADP + Orthophosphate + gamma-L-Glutamyl-L-2-aminobutyrate (R10993, EC 6.3.2.2). Catalysed by glutamate---cysteine ligase: 119322959, 119363431.
* gamma-L-Glutamyl-L-2-aminobutyrate <=> Ophthalmate. ATP + gamma-L-Glutamyl-L-2-aminobutyrate + Glycine <=> ADP + Orthophosphate + Ophthalmate (R10994, EC 6.3.2.3). Catalysed by glutathione synthase: 119300288, 119307919, 119315840, 119324306, 119329657, 119337085.
* 1-Phosphatidyl-1D-myo-inositol 3,5-bisphosphate <=> 1-Phosphatidyl-1D-myo-inositol 3-phosphate. 1-Phosphatidyl-1D-myo-inositol 3,5-bisphosphate + H2O <=> 1-Phosphatidyl-1D-myo-inositol 3-phosphate + Orthophosphate (R12124, EC 3.1.3.-). Catalysed by phosphatidylinositol 3,5-bisphosphate 5-phosphatase: 119284524.
* Polyprenol <=> Dolichol. Dolichol + NADP+ <=> Polyprenol + NADPH + H+ (R12299, EC 1.3.1.94). Catalysed by 3-oxo-5-alpha-steroid 4-dehydrogenase 3 / polyprenol reductase: 119356001, 119365135.
* Dolichol <=> Dolichyl phosphate. CTP + Dolichol <=> CDP + Dolichyl phosphate (R01018, EC 2.7.1.108). Catalysed by dolichol kinase: 119315225, 119323532.
* Dolichal <=> ditrans,polycis-Polyprenal. Dolichal + NADP+ <=> ditrans,polycis-Polyprenal + NADPH + H+ (R13444, EC 1.3.1.94). Catalysed by 3-oxo-5-alpha-steroid 4-dehydrogenase 3 / polyprenol reductase: 119356001, 119365135.
* C22966 <=> C22967. C22966 + H2O <=> C22967 + Unsaturated fatty acid (R13395, EC 3.1.1.-). Catalysed by post-GPI attachment to proteins factor 3: 119292090, 119337951.
* Daidzin <=> Daidzein. Daidzin + H2O <=> Daidzein + beta-D-Glucose (R13051, EC 3.2.1.21). Catalysed by beta-glucosidase: 119269156, 119272142, 119281196, 119281598, 119297999, 119303137, 119303138, 119303141, 119303143, 119303145, 119311817, 119311820, 119311822, 119311823, 119311825, 119346478, 119356585, 119357117, 119366393, 119368443; beta-glucosidase: 119270833, 119271645, 119274255, 119276547, 119280541, 119286939, 119286941, 119294765, 119294767, 119330319, 119338080, 119346981, 119353511, 119355875, 119355877, 119355878, 119357443, 119360868, 119361886, 119362681, 119365019, 119365020.
* Acyl-[acyl-carrier protein] + Malonyl-[acyl-carrier protein] <=> 3-Oxoacyl-[acyl-carrier protein] + CO2 + Acyl-carrier protein (R02768, EC 2.3.1.179). Catalysed by 3-oxoacyl-[acyl-carrier-protein] synthase II: 119285972, 119296112, 119316390, 119325205, 119328867, 119336503, 119353501, 119353796, 119355265, 119362982, 119364401, 119367406, 119367407.

## Other genes on the map
* 119316914: cytochrome b-c1 complex subunit Rieske, mitochondrial-like [K00411; EC 7.1.1.8]
* 119326404: cytochrome b-c1 complex subunit Rieske, mitochondrial-like [K00411; EC 7.1.1.8]
* 119338574: cytochrome b-c1 complex subunit Rieske, mitochondrial-like [K00411; EC 7.1.1.8]
* 119355017: cytochrome b-c1 complex subunit Rieske, mitochondrial-like [K00411; EC 7.1.1.8]
* 119364146: cytochrome b-c1 complex subunit Rieske, mitochondrial [K00411; EC 7.1.1.8]
* 119328163: cytochrome c1-2, heme protein, mitochondrial-like [K00413]
* 119336235: cytochrome c1-2, heme protein, mitochondrial-like [K00413]
* 119286417: cytochrome b-c1 complex subunit 6-like [K00416]
* 119324679: cytochrome b-c1 complex subunit 6-like [K00416]
* 119278555: cytochrome b-c1 complex subunit 9-like [K00419]
* 119279224: plasma membrane ATPase-like [K01535; EC 7.1.2.1]
* 119287029: plasma membrane ATPase 1-like isoform X1 [K01535; EC 7.1.2.1]
* 119287032: plasma membrane ATPase 1-like isoform X1 [K01535; EC 7.1.2.1]
* 119291674: ATPase 10, plasma membrane-type-like [K01535; EC 7.1.2.1]
* 119292251: plasma membrane ATPase 1-like [K01535; EC 7.1.2.1]
* 119304330: plasma membrane ATPase 1-like [K01535; EC 7.1.2.1]
* 119306973: plasma membrane ATPase 1 isoform X1 [K01535; EC 7.1.2.1]
* 119318321: ATPase 8, plasma membrane-type-like [K01535; EC 7.1.2.1]
* 119320854: ATPase 2, plasma membrane-type-like [K01535; EC 7.1.2.1]
* 119332421: ATPase 6, plasma membrane-type-like isoform X1 [K01535; EC 7.1.2.1]
* 119332793: plasma membrane ATPase-like [K01535; EC 7.1.2.1]
* 119341285: ATPase 6, plasma membrane-type-like isoform X1 [K01535; EC 7.1.2.1]
* 119343612: plasma membrane ATPase-like [K01535; EC 7.1.2.1]
* 119345843: plasma membrane ATPase 1-like [K01535; EC 7.1.2.1]
* 119356766: plasma membrane ATPase [K01535; EC 7.1.2.1]
* 119360454: plasma membrane ATPase 2-like [K01535; EC 7.1.2.1]
* 119365995: plasma membrane ATPase-like [K01535; EC 7.1.2.1]
* 119267382: ATP synthase subunit a, chloroplastic-like [K02108]
* 119283511: ATP synthase subunit a, chloroplastic-like [K02108]
* 119348440: ATP synthase subunit a, chloroplastic-like [K02108]
* 119271381: putative ATP synthase protein YMF19 [K02109]
* 119285301: ATP synthase subunit b', chloroplastic-like [K02109]
* 119289585: putative ATP synthase protein YMF19 [K02109]
* 119290796: ATP synthase subunit b', chloroplastic-like [K02109]
* 119293554: putative ATP synthase protein YMF19 [K02109]
* 119298083: putative ATP synthase protein YMF19 [K02109]
* 119298132: putative ATP synthase protein YMF19 [K02109]
* 119311439: putative ATP synthase protein YMF19 [K02109]
* 119315658: putative ATP synthase protein YMF19 [K02109]
* 119330330: putative ATP synthase protein YMF19 [K02109]
* 119331343: putative ATP synthase protein YMF19 [K02109]
* 119331622: putative ATP synthase protein YMF19 [K02109]
* 119335231: putative ATP synthase protein YMF19 [K02109]
* 119339007: putative ATP synthase protein YMF19 [K02109]
* 119358568: putative ATP synthase protein YMF19 [K02109]
* 119359297: putative ATP synthase protein YMF19 [K02109]
* 119360973: putative ATP synthase protein YMF19 [K02109]
* 119364574: putative ATP synthase protein YMF19 [K02109]
* 119279711: ATP synthase subunit beta, chloroplastic-like [K02112; EC 7.1.2.2, 7.2.2.1]
* 119303827: ATP synthase subunit beta, chloroplastic-like [K02112; EC 7.1.2.2, 7.2.2.1]
* 119320895: ATP synthase subunit beta, chloroplastic-like [K02112; EC 7.1.2.2, 7.2.2.1]
* 119364398: ATP synthase subunit beta, chloroplastic-like [K02112; EC 7.1.2.2, 7.2.2.1]
* 119317837: ATP synthase delta chain, chloroplastic-like [K02113]
* 119322190: ATP synthase delta chain, chloroplastic-like [K02113]
* 119354330: ATP synthase subunit gamma, chloroplastic [K02115]
* 119363498: ATP synthase subunit gamma, chloroplastic [K02115]
* 119278706: ATP synthase subunit a-like [K02126]
* 119282170: ATP synthase subunit a-like [K02126]
* 119307837: ATP synthase subunit a-like [K02126]
* 119309867: ATP synthase subunit a-like [K02126]
* 119315013: ATP synthase subunit a-like [K02126]
* 119276763: ATP synthase subunit 9, mitochondrial-like [K02128]
* 119288906: ATP synthase subunit 9, mitochondrial-like [K02128]
* 119314511: ATP synthase subunit 9, mitochondrial-like [K02128]
* 119319331: ATP synthase subunit 9, mitochondrial-like [K02128]
* 119366569: ATP synthase subunit 9, mitochondrial [K02128]
* 119278703: ATP synthase subunit alpha, chloroplastic-like [K02132]
* 119301545: ATP synthase subunit alpha, mitochondrial [K02132]
* 119268788: ATP synthase subunit beta, mitochondrial-like [K02133; EC 7.1.2.2]
* 119276734: ATP synthase subunit beta, mitochondrial isoform X1 [K02133; EC 7.1.2.2]
* 119290738: ATP synthase subunit beta, mitochondrial-like [K02133; EC 7.1.2.2]
* 119350800: ATP synthase subunit beta, mitochondrial-like [K02133; EC 7.1.2.2]
* 119296823: ATP synthase subunit epsilon, mitochondrial-like [K02135]
* 119329919: ATP synthase subunit gamma, mitochondrial-like [K02136]
* 119329703: V-type proton ATPase catalytic subunit A-like [K02145; EC 7.1.2.2]
* 119338002: V-type proton ATPase catalytic subunit A [K02145; EC 7.1.2.2]
* 119268664: V-type proton ATPase subunit B 2-like [K02147]
* 119276562: V-type proton ATPase subunit B 2-like [K02147]
* 119316670: V-type proton ATPase subunit B 2 [K02147]
* 119322018: V-type proton ATPase subunit B 2 [K02147]
* 119329397: V-type proton ATPase subunit B 1 [K02147]
* 119337753: V-type proton ATPase subunit B 1 [K02147]
* 119279476: V-type proton ATPase subunit C [K02148]
* 119297013: V-type proton ATPase subunit C-like [K02148]
* 119307172: V-type proton ATPase subunit C-like [K02148]
* 119307804: V-type proton ATPase subunit C-like [K02148]
* 119309455: V-type proton ATPase subunit C-like [K02148]
* 119349849: V-type proton ATPase subunit C-like [K02148]
* 119267600: V-type proton ATPase subunit E-like isoform X1 [K02150]
* 119356315: V-type proton ATPase subunit G1-like [K02152]
* 119269492: V-type proton ATPase subunit a1-like [K02154]
* 119277496: V-type proton ATPase subunit a1-like [K02154]
* 119285133: V-type proton ATPase subunit a3-like [K02154]
* 119290979: V-type proton ATPase subunit a3-like isoform X1 [K02154]
* 119356705: V-type proton ATPase subunit a3-like [K02154]
* 119365926: V-type proton ATPase subunit a3-like isoform X1 [K02154]
* 119308114: V-type proton ATPase 16 kDa proteolipid subunit-like [K02155]
* 119327486: cytochrome c oxidase subunit 1 [K02256; EC 7.1.1.9]
* 119281849: cytochrome c oxidase subunit 2-like [K02261]
* 119299775: cytochrome c oxidase subunit 2-like [K02261]
* 119302095: cytochrome c oxidase subunit 2-like [K02261]
* 119315160: cytochrome c oxidase subunit 2-like [K02261]
* 119320154: cytochrome c oxidase subunit 2 [K02261]
* 119325920: cytochrome c oxidase subunit 2-like [K02261]
* 119328180: cytochrome c oxidase subunit 2-like [K02261]
* 119332451: cytochrome c oxidase subunit 2 [K02261]
* 119361882: cytochrome c oxidase subunit 2-like [K02261]
* 119278711: cytochrome c oxidase subunit 3-like [K02262]
* 119287784: putative cytochrome c oxidase subunit 5b-like [K02265]
* 119331476: putative cytochrome c oxidase subunit 5b-like [K02265]
* 119311969: cytochrome c oxidase subunit 6a, mitochondrial-like [K02266]
* 119353760: cytochrome c oxidase subunit 6b-1-like [K02267]
* 119362940: cytochrome c oxidase subunit 6b-1-like [K02267]
* 119288465: plastocyanin, chloroplastic [K02638]
* 119327728: plastocyanin, chloroplastic-like [K02638]
* 119272352: ferredoxin, root R-B1-like [K02639]
* 119281166: ferredoxin-6, chloroplastic-like [K02639]
* 119281770: ferredoxin, root R-B1-like [K02639]
* 119287059: ferredoxin C 2, chloroplastic-like [K02639]
* 119287133: ferredoxin C 1, chloroplastic-like [K02639]
* 119287544: ferredoxin-3, chloroplastic-like [K02639]
* 119289462: ferredoxin, root R-B1-like [K02639]
* 119294565: ferredoxin C 1, chloroplastic-like [K02639]
* 119294669: ferredoxin C 2, chloroplastic-like [K02639]
* 119306694: ferredoxin, root R-B1-like [K02639]
* 119312696: ferredoxin-3, chloroplastic-like [K02639]
* 119328430: ferredoxin, chloroplastic [K02639]
* 119330381: ferredoxin-like [K02639]
* 119336524: ferredoxin, chloroplastic [K02639]
* 119337924: ferredoxin-like [K02639]
* 119345769: ferredoxin, root R-B1-like isoform X1 [K02639]
* 119355085: ferredoxin-1-like [K02639]
* 119364212: ferredoxin-1-like [K02639]
* 119288275: ferredoxin--NADP reductase, leaf isozyme 1, chloroplastic-like [K02641; EC 1.18.1.2]
* 119303431: ferredoxin--NADP reductase, root isozyme, chloroplastic [K02641; EC 1.18.1.2]
* 119312084: ferredoxin--NADP reductase, root isozyme, chloroplastic-like [K02641; EC 1.18.1.2]
* 119319204: ferredoxin--NADP reductase, leaf isozyme 2, chloroplastic-like [K02641; EC 1.18.1.2]
* 119322009: ferredoxin--NADP reductase, leaf isozyme 2, chloroplastic-like [K02641; EC 1.18.1.2]
* 119332805: ferredoxin--NADP reductase, leaf isozyme 1, chloroplastic-like [K02641; EC 1.18.1.2]
* 119354478: ferredoxin--NADP reductase, embryo isozyme, chloroplastic-like [K02641; EC 1.18.1.2]
* 119363821: ferredoxin--NADP reductase, embryo isozyme, chloroplastic [K02641; EC 1.18.1.2]
* 119303682: photosystem I reaction center subunit II, chloroplastic [K02692]
* 119312364: photosystem I reaction center subunit II, chloroplastic-like [K02692]
* 119303840: photosystem I reaction center subunit IV, chloroplastic [K02693]
* 119312548: photosystem I reaction center subunit IV, chloroplastic-like [K02693]
* 119303365: photosystem I reaction center subunit III, chloroplastic-like [K02694]
* 119312027: photosystem I reaction center subunit III, chloroplastic [K02694]
* 119291619: photosystem I reaction center subunit VI, chloroplastic [K02695]
* 119349507: photosystem I reaction center subunit VI, chloroplastic [K02695]
* 119354480: photosystem I reaction center subunit psaK, chloroplastic-like [K02698]
* 119363819: photosystem I reaction center subunit psaK, chloroplastic [K02698]
* 119266840: photosystem I reaction center subunit XI, chloroplastic-like [K02699]
* 119274589: photosystem I reaction center subunit XI, chloroplastic [K02699]
* 119353358: photosystem I reaction center subunit N, chloroplastic [K02701]
* 119362495: photosystem I reaction center subunit N, chloroplastic-like [K02701]
* 119310621: photosystem II CP43 reaction center protein [K02705]
* 119354556: oxygen-evolving enhancer protein 1, chloroplastic [K02716]
* 119363737: oxygen-evolving enhancer protein 1, chloroplastic-like [K02716]
* 119287212: psbP-like protein 1, chloroplastic [K02717]
* 119294469: psbP-like protein 1, chloroplastic [K02717]
* 119354635: oxygen-evolving enhancer protein 2, chloroplastic [K02717]
* 119363837: oxygen-evolving enhancer protein 2, chloroplastic-like [K02717]
* 119269172: photosystem II reaction center W protein, chloroplastic-like [K02721]
* 119277169: photosystem II reaction center W protein, chloroplastic-like [K02721]
* 119286097: photosystem II reaction center W protein, chloroplastic-like [K02721]
* 119309513: photosystem II reaction center W protein, chloroplastic-like [K02721]
* 119320057: photosystem II reaction center W protein, chloroplastic-like [K02721]
* 119348919: photosystem II reaction center W protein, chloroplastic-like [K02721]
* 119350655: photosystem II reaction center W protein, chloroplastic-like [K02721]
* 119329167: photosystem II core complex proteins psbY, chloroplastic-like [K02723]
* 119336819: photosystem II core complex proteins psbY, chloroplastic-like [K02723]
* 119318301: photosystem II 10 kDa polypeptide, chloroplastic-like [K03541]
* 119318422: photosystem II 10 kDa polypeptide, chloroplastic [K03541]
* 119323392: photosystem II 10 kDa polypeptide, chloroplastic-like [K03541]
* 119325399: photosystem II 10 kDa polypeptide, chloroplastic-like [K03541]
* 119357843: photosystem II 10 kDa polypeptide, chloroplastic-like [K03541]
* 119363825: photosystem II 10 kDa polypeptide, chloroplastic-like [K03541]
* 119269736: photosystem II 22 kDa protein 1, chloroplastic-like [K03542]
* 119277749: photosystem II 22 kDa protein 1, chloroplastic-like [K03542]
* 119269215: external alternative NAD(P)H-ubiquinone oxidoreductase B3, mitochondrial-like [K03885; EC 1.6.5.9]
* 119269465: internal alternative NAD(P)H-ubiquinone oxidoreductase A1, mitochondrial-like [K03885; EC 1.6.5.9]
* 119277224: external alternative NAD(P)H-ubiquinone oxidoreductase B3, mitochondrial-like [K03885; EC 1.6.5.9]
* 119277466: internal alternative NAD(P)H-ubiquinone oxidoreductase A1, mitochondrial-like [K03885; EC 1.6.5.9]
* 119310550: internal alternative NAD(P)H-ubiquinone oxidoreductase A1, mitochondrial-like [K03885; EC 1.6.5.9]
* 119310552: internal alternative NAD(P)H-ubiquinone oxidoreductase A1, mitochondrial-like [K03885; EC 1.6.5.9]
* 119329392: external alternative NAD(P)H-ubiquinone oxidoreductase B2, mitochondrial-like [K03885; EC 1.6.5.9]
* 119332309: external alternative NAD(P)H-ubiquinone oxidoreductase B1, mitochondrial-like [K03885; EC 1.6.5.9]
* 119335720: external alternative NAD(P)H-ubiquinone oxidoreductase B1, mitochondrial-like [K03885; EC 1.6.5.9]
* 119336948: external alternative NAD(P)H-ubiquinone oxidoreductase B2, mitochondrial-like [K03885; EC 1.6.5.9]
* 119344277: internal alternative NAD(P)H-ubiquinone oxidoreductase A1, mitochondrial-like [K03885; EC 1.6.5.9]
* 119346627: internal alternative NAD(P)H-ubiquinone oxidoreductase A1, mitochondrial-like [K03885; EC 1.6.5.9]
* 119359251: internal alternative NAD(P)H-ubiquinone oxidoreductase A1, mitochondrial-like [K03885; EC 1.6.5.9]
* 119367618: internal alternative NAD(P)H-ubiquinone oxidoreductase A1, mitochondrial-like [K03885; EC 1.6.5.9]
* 119284082: NADH dehydrogenase [ubiquinone] 1 alpha subcomplex subunit 1-like [K03945]
* 119291855: NADH dehydrogenase [ubiquinone] 1 beta subcomplex subunit 7-like [K03963]
* 119303968: NADH dehydrogenase [ubiquinone] 1 beta subcomplex subunit 7-like [K03963]
* 119337903: NADH dehydrogenase [ubiquinone] 1 beta subcomplex subunit 9-like [K03965]
* 119337497: NADH dehydrogenase [ubiquinone] 1 beta subcomplex subunit 10-B-like [K03966]
* 119316662: putative GPI-anchor transamidase isoform X1 [K05290]
* 119363049: phosphatidylinositol glycan anchor biosynthesis class U protein-like isoform X1 [K05293]
* 119272524: cytochrome c-like [K08738]
* 119280040: cytochrome c [K08738]
* 119345081: cytochrome c-like [K08738]
* 119348375: cytochrome c-like [K08738]
* 119303717: photosynthetic NDH subunit of lumenal location 3, chloroplastic-like [K08901]
* 119312395: photosynthetic NDH subunit of lumenal location 3, chloroplastic-like [K08901]
* 119316942: photosynthetic NDH subunit of lumenal location 2, chloroplastic-like isoform X1 [K08901]
* 119317195: photosynthetic NDH subunit of lumenal location 3, chloroplastic-like [K08901]
* 119320495: photosynthetic NDH subunit of lumenal location 3, chloroplastic-like [K08901]
* 119325530: photosynthetic NDH subunit of lumenal location 2, chloroplastic-like isoform X1 [K08901]
* 119355367: photosynthetic NDH subunit of lumenal location 3, chloroplastic-like [K08901]
* 119355829: photosynthetic NDH subunit of lumenal location 3, chloroplastic-like [K08901]
* 119363410: oxygen-evolving enhancer protein 3, chloroplastic-like [K08901]
* 119364490: photosynthetic NDH subunit of lumenal location 3, chloroplastic-like [K08901]
* 119364969: photosynthetic NDH subunit of lumenal location 3, chloroplastic-like [K08901]
* 119285616: photosystem II repair protein PSB27-H1, chloroplastic-like [K08902]
* 119296239: photosystem II repair protein PSB27-H1, chloroplastic-like [K08902]
* 119269555: photosystem II reaction center PSB28 protein, chloroplastic-like [K08903]
* 119277567: photosystem II reaction center PSB28 protein, chloroplastic-like [K08903]
* 119287537: photosystem II reaction center PSB28 protein, chloroplastic-like isoform X1 [K08903]
* 119312703: photosystem II reaction center PSB28 protein, chloroplastic-like isoform X1 [K08903]
* 119301970: photosystem I reaction center subunit V, chloroplastic-like [K08905]
* 119310618: photosystem I reaction center subunit V, chloroplastic [K08905]
* 119354097: cytochrome c6, chloroplastic-like [K08906]
* 119363287: cytochrome c6, chloroplastic-like [K08906]
* 119328309: chlorophyll a-b binding protein 1B-21, chloroplastic-like [K08907]
* 119336069: chlorophyll a-b binding protein 1B-21, chloroplastic [K08907]
* 119299548: photosystem I chlorophyll a\/b-binding protein 6, chloroplastic-like [K08908]
* 119301592: photosystem I chlorophyll a\/b-binding protein 6, chloroplastic-like [K08908]
* 119309475: photosystem I chlorophyll a\/b-binding protein 6, chloroplastic-like [K08908]
* 119353969: chlorophyll a-b binding protein 7, chloroplastic-like [K08908]
* 119363216: chlorophyll a-b binding protein 7, chloroplastic-like [K08908]
* 119316396: chlorophyll a-b binding protein 8, chloroplastic-like [K08909]
* 119323576: chlorophyll a-b binding protein 8, chloroplastic-like [K08909]
* 119301748: chlorophyll a-b binding protein 1B-20, chloroplastic-like [K08910]
* 119309790: chlorophyll a-b binding protein 1B-20, chloroplastic-like [K08910]
* 119317973: photosystem I chlorophyll a\/b-binding protein 5, chloroplastic-like [K08911]
* 119323588: photosystem I chlorophyll a\/b-binding protein 5, chloroplastic-like [K08911]
* 119284552: chlorophyll a-b binding protein of LHCII type 1-like [K08912]
* 119289708: chlorophyll a-b binding protein of LHCII type 1-like [K08912]
* 119289719: chlorophyll a-b binding protein of LHCII type 1-like [K08912]
* 119289729: chlorophyll a-b binding protein of LHCII type 1-like [K08912]
* 119289742: chlorophyll a-b binding protein of LHCII type 1-like [K08912]
* 119292346: chlorophyll a-b binding protein of LHCII type 1-like [K08912]
* 119292386: chlorophyll a-b binding protein of LHCII type 1-like [K08912]
* 119302819: chlorophyll a-b binding protein of LHCII type 1-like [K08912]
* 119303651: chlorophyll a-b binding protein of LHCII type 1-like [K08912]
* 119303652: chlorophyll a-b binding protein of LHCII type 1-like [K08912]
* 119311503: chlorophyll a-b binding protein of LHCII type 1-like [K08912]
* 119312334: chlorophyll a-b binding protein of LHCII type 1-like [K08912]
* 119312335: chlorophyll a-b binding protein of LHCII type 1-like [K08912]
* 119312336: chlorophyll a-b binding protein of LHCII type 1-like [K08912]
* 119312338: chlorophyll a-b binding protein of LHCII type 1-like [K08912]
* 119312339: chlorophyll a-b binding protein of LHCII type 1 [K08912]
* 119314979: chlorophyll a-b binding protein of LHCII type 1-like [K08912]
* 119314981: chlorophyll a-b binding protein of LHCII type 1-like [K08912]
* 119314984: chlorophyll a-b binding protein M9, chloroplastic-like [K08912]
* 119314986: chlorophyll a-b binding protein of LHCII type 1-like [K08912]
* 119323190: chlorophyll a-b binding protein of LHCII type 1-like [K08912]
* 119323563: chlorophyll a-b binding protein of LHCII type 1-like [K08912]
* 119323996: chlorophyll a-b binding protein of LHCII type 1-like isoform X1 [K08912]
* 119323997: chlorophyll a-b binding protein of LHCII type 1-like [K08912]
* 119323998: chlorophyll a-b binding protein of LHCII type 1-like [K08912]
* 119324888: chlorophyll a-b binding protein of LHCII type 1-like [K08912]
* 119327345: chlorophyll a-b binding protein of LHCII type 1-like [K08912]
* 119328624: chlorophyll a-b binding protein of LHCII type 1-like [K08912]
* 119330045: chlorophyll a-b binding protein of LHCII type 1-like [K08912]
* 119338097: chlorophyll a-b binding protein of LHCII type 1-like [K08912]
* 119338099: chlorophyll a-b binding protein of LHCII type 1-like [K08912]
* 119348745: chlorophyll a-b binding protein of LHCII type 1-like [K08912]
* 119348747: chlorophyll a-b binding protein of LHCII type 1-like [K08912]
* 119349326: chlorophyll a-b binding protein of LHCII type 1-like [K08912]
* 119349327: chlorophyll a-b binding protein of LHCII type 1-like [K08912]
* 119349598: chlorophyll a-b binding protein of LHCII type 1-like [K08912]
* 119349604: chlorophyll a-b binding protein, chloroplastic [K08912]
* 119302618: chlorophyll a-b binding protein, chloroplastic [K08913]
* 119311303: chlorophyll a-b binding protein, chloroplastic [K08913]
* 119349715: chlorophyll a-b binding protein of LHCII type III, chloroplastic [K08914]
* 119354143: chlorophyll a-b binding protein of LHCII type III, chloroplastic-like [K08914]
* 119354155: chlorophyll a-b binding protein CP29.2, chloroplastic-like [K08915]
* 119363337: chlorophyll a-b binding protein CP29.2, chloroplastic-like [K08915]
* 119286564: chlorophyll a-b binding protein CP26, chloroplastic-like [K08916]
* 119295205: chlorophyll a-b binding protein CP26, chloroplastic-like [K08916]
* 119355354: chlorophyll a-b binding protein CP24 10B, chloroplastic-like [K08917]
* 119364476: chlorophyll a-b binding protein CP24 10B, chloroplastic-like [K08917]
* 119317653: fatty acid desaturase DES2-like [K10256; EC 1.14.19.6, 1.14.19.22]
* 119317654: fatty acid desaturase DES2-like [K10256; EC 1.14.19.6, 1.14.19.22]
* 119321176: fatty acid desaturase DES2-like [K10256; EC 1.14.19.6, 1.14.19.22]
* 119322537: fatty acid desaturase DES2-like isoform X1 [K10256; EC 1.14.19.6, 1.14.19.22]
* 119326524: fatty acid desaturase DES2-like [K10256; EC 1.14.19.6, 1.14.19.22]
* 119273697: probable NADH dehydrogenase [ubiquinone] 1 alpha subcomplex subunit 12 [K11352]
* 119284754: NADH dehydrogenase [ubiquinone] 1 alpha subcomplex subunit 13-B [K11353]
* 119301237: chlorophyll a-b binding protein 7, chloroplastic-like [K14172]
* 119308772: chlorophyll a-b binding protein 7, chloroplastic-like [K14172]
* 119355109: photosystem I subunit O-like [K14332]
* 119364234: photosystem I subunit O-like [K14332]
* 119302331: alpha-(1,4)-fucosyltransferase-like [K14412; EC 2.4.1.65]
* 119308107: alpha-(1,4)-fucosyltransferase-like isoform X1 [K14412; EC 2.4.1.65]
* 119314441: beta-1,3-galactosyltransferase GALT1-like [K14413; EC 2.4.1.-]
* 119319329: beta-1,3-galactosyltransferase GALT1-like [K14413; EC 2.4.1.-]
* 119321798: beta-1,3-galactosyltransferase GALT1-like [K14413; EC 2.4.1.-]
* 119329841: beta-1,3-galactosyltransferase GALT1-like [K14413; EC 2.4.1.-]
* 119337530: beta-1,3-galactosyltransferase GALT1-like [K14413; EC 2.4.1.-]
* 119276370: probable isoprenylcysteine alpha-carbonyl methylesterase ICMEL2 isoform X1 [K15889; EC 3.1.1.-]
* 119312674: probable isoprenylcysteine alpha-carbonyl methylesterase ICME [K15889; EC 3.1.1.-]
* 119340199: probable isoprenylcysteine alpha-carbonyl methylesterase ICMEL1 isoform X1 [K15889; EC 3.1.1.-]
* 119324516: glycerol uptake protein 1-like [K25162]
* 119364614: putative membrane-bound O-acyltransferase C24H6.01c [K25162]

## Modules complete in this genome
* Lysine biosynthesis, DAP aminotransferase pathway, aspartate => lysine (M00527)
* Tocopherol/tocotorienol biosynthesis, homogentisate + phytyl/geranylgeranyl-PP => tocopherol/tocotorienol (M00112)
* Jasmonic acid biosynthesis (M00113)
* Valine/isoleucine biosynthesis, pyruvate => valine / 2-oxobutanoate => isoleucine (M00019)
* Serine biosynthesis, glycerate-3P => serine (M00020)
* Cysteine biosynthesis, serine => cysteine (M00021)
* Shikimate pathway, phosphoenolpyruvate + erythrose-4P => chorismate (M00022)
* Tryptophan biosynthesis, chorismate => tryptophan (M00023)
* GABA (gamma-Aminobutyrate) shunt (M00027)
* Riboflavin biosynthesis, plants and bacteria, GTP => riboflavin/FMN/FAD (M00125)
* Tetrahydrofolate biosynthesis, GTP => THF (M00126)
* Ethylene biosynthesis, methionine => ethylene (M00368)
* C10-C20 isoprenoid biosynthesis, bacteria (M00364)
* C10-C20 isoprenoid biosynthesis, plants (M00366)
* Histidine biosynthesis, PRPP => histidine (M00026)
* Ornithine biosynthesis, glutamate => ornithine (M00028)
* Pyrimidine degradation, uracil => beta-alanine, thymine => 3-aminoisobutanoate (M00046)
* De novo purine biosynthesis, PRPP + glutamine => IMP (M00048)
* Adenine ribonucleotide biosynthesis, IMP => ADP,ATP (M00049)
* Guanine ribonucleotide biosynthesis, IMP => GDP,GTP (M00050)
* Pyrimidine ribonucleotide biosynthesis, UMP => UDP/UTP,CDP/CTP (M00052)
* Inositol phosphate metabolism, Ins(1,3,4)P3 => phytate (M00132)
* Polyamine biosynthesis, arginine => ornithine => putrescine (M00134)
* Deoxyribonucleotide biosynthesis, ADP/GDP/CDP/UDP => dATP/dGTP/dCTP/dUTP (M00053)
* Methionine salvage pathway (M00034)
* Leucine degradation, leucine => acetoacetate + acetyl-CoA (M00036)
* Tyrosine biosynthesis, chorismate => arogenate => tyrosine (M00040)
* beta-Oxidation, acyl-CoA synthesis (M00086)
* Flavanone biosynthesis, phenylalanine => naringenin (M00137)
* Flavonoid biosynthesis, naringenin => pelargonidin (M00138)
* N-glycan precursor biosynthesis (M00055)
* Monolignol biosynthesis, phenylalanine/tyrosine => monolignol (M00039)
* Tyrosine degradation, tyrosine => homogentisate (M00044)
* NADH dehydrogenase (ubiquinone) Fe-S protein/flavoprotein complex, mitochondria (M00143)
* Succinate dehydrogenase (ubiquinone) (M00148)
* Citrate cycle, first carbon oxidation, oxaloacetate => 2-oxoglutarate (M00010)
* Citrate cycle, second carbon oxidation, 2-oxoglutarate => oxaloacetate (M00011)
* Glyoxylate cycle (M00012)
* Glycolysis, core module involving three-carbon compounds (M00002)
* Gluconeogenesis, oxaloacetate => fructose-6P (M00003)
* Pentose phosphate pathway (Pentose phosphate cycle) (M00004)
* PRPP biosynthesis, ribose-5P => PRPP (M00005)
* Pentose phosphate pathway, oxidative phase, glucose-6P => ribulose-5P (M00006)
* Glycolysis (Embden-Meyerhof pathway), glucose => pyruvate (M00001)
* Abscisic acid biosynthesis, plants, 9'-cis-neoxanthin/9-cis-violaxanthin => abscisic acid (M00372)
* Ascorbate biosynthesis, plants, fructose-6P => ascorbate (M00114)
* NAD biosynthesis, aspartate => quinolinate => NAD (M00115)
* Glutathione biosynthesis, glutamate => glutathione (M00118)
* Fatty acid elongation in endoplasmic reticulum (M00415)
* Pentose phosphate pathway, non-oxidative phase, fructose-6P => ribose-5P (M00007)
* Citrate cycle (TCA cycle, Krebs cycle) (M00009)
* Cyanogenic glycoside biosynthesis, tyrosine => dhurrin (M00369)
* Proline biosynthesis, glutamate => proline (M00015)
* Threonine biosynthesis, aspartate => homoserine => threonine (M00018)
* Coenzyme A biosynthesis, pantothenate => CoA (M00120)
* Heme biosynthesis, plants and bacteria, glutamate => heme (M00121)
* Biotin biosynthesis, pimeloyl-ACP/CoA => biotin (M00123)
* C5 isoprenoid biosynthesis, mevalonate pathway (M00095)
* C5 isoprenoid biosynthesis, non-mevalonate pathway (M00096)
* Lycopene biosynthesis, geranylgeranyl-PP => lycopene (M00097)
* Acylglycerol degradation (M00098)
* Sphingosine biosynthesis (M00099)
* Sphingosine degradation (M00100)
* C4-dicarboxylic acid cycle, phosphoenolpyruvate carboxykinase type (M00170)
* C4-dicarboxylic acid cycle, NAD - malic enzyme type (M00171)
* C4-dicarboxylic acid cycle, NADP - malic enzyme type (M00172)
* UDP-Glc biosynthesis, Glc => UDP-Glc (M00549)
* Betaine biosynthesis, choline => betaine (M00555)
* Glycine cleavage system (M00621)
* Assimilatory nitrate reduction, nitrate => ammonia (M00531)
* Photorespiration (M00532)
* N-glycosylation by oligosaccharyltransferase (M00072)
* N-glycan precursor trimming (M00073)
* Isoleucine biosynthesis, threonine => 2-oxobutanoate => isoleucine (M00570)
* Leucine biosynthesis, 2-oxoisovalerate => 2-oxoisocaproate (M00432)
* Pectin degradation (M00081)
* Fatty acid biosynthesis, initiation (M00082)
* Fatty acid biosynthesis, elongation (M00083)
* CAM (Crassulacean acid metabolism), dark (M00168)
* Pyruvate oxidation, pyruvate => acetyl-CoA (M00307)
* beta-Oxidation (M00087)
* Triacylglycerol biosynthesis (M00089)
* Phosphatidylethanolamine (PE) biosynthesis, ethanolamine => PE (M00092)
* Ceramide biosynthesis (M00094)
* Reductive pentose phosphate cycle (Calvin cycle) (M00165)
* CAM (Crassulacean acid metabolism), light (M00169)
* Arginine biosynthesis, ornithine => arginine (M00844)
* Glycogen biosynthesis, glucose-1P => glycogen/starch (M00854)
* Lipoic acid biosynthesis, plants and bacteria, octanoyl-ACP => dihydrolipoyl-E2/H (M00881)
* Molybdenum cofactor biosynthesis, GTP => molybdenum cofactor (M00880)
* UDP-GlcNAc biosynthesis, eukaryotes, Fru-6P => UDP-GlcNAc (M00892)
* Phenylalanine biosynthesis, chorismate => arogenate => phenylalanine (M00910)
* Pyrimidine deoxyribonucleotide biosynthesis, UDP => dTTP (M00938)
* Gibberellin A12 biosynthesis, plants, GAPP => GA12 (M00927)
* Proline degradation, proline => glutamate (M00970)
* Proline metabolism (M00972)
* Phytosterol biosynthesis, squalene 2,3-epoxide => campesterol/sitosterol (M00917)
* Phylloquinone biosynthesis, chorismate (+ phytyl-PP) => phylloquinol (M00932)
* Plastoquinone biosynthesis, homogentisate + solanesyl-PP => plastoquinol (M00933)
* Mugineic acid biosynthesis, methionine => 3-epihydroxymugineic acid (M00953)
* Pyridoxal phosphate biosynthesis, R5P + glyceraldehyde-3P + glutamine => pyridoxal-P (M00916)
* Thiamine biosynthesis, plants, AIR (+ NAD+) => TMP/thiamine/TPP (M00897)
* Thiamine salvage pathway, HMP/HET => TMP (M00899)
* Melatonin biosynthesis, plants, tryptophan => serotonin => melatonin (M00936)
* Gibberellin A4/A1 biosynthesis, plants, GA12/GA53 => GA4/GA1 (M00928)
* UDP-L-Ara biosynthesis, L-Ala => UDP-L-Ala (M00998)
* GDP-L-Fuc biosynthesis, GDP-Man => GDP-L-Fuc (M01016)
* UDP-Xyl/L-Ara biosynthesis, UDP-Glc => UDP-Xyl => UDP-L-Ala (M00997)
* Lutein biosynthesis, plants, lycopene => lutein (M01040)
* UDP-GlcA/GalA biosynthesis, UDP-Glc => UDP-GlcA => UDP-GalA (M00999)
* Sulfoquinovosyldiacylglycerol (SQDG) biosynthesis, glucose-1P => SQDG (M01048)
* UDP-L-Rha biosynthesis, UDP-Glc => UDP-L-Rha (M01021)
* UDP-GlcA biosynthesis, myo-inositol => GlcA => UDP-GlcA (M00994)
* Xanthophyll cycle (M01046)
* UDP-GlcNAc biosynthesis, GlcNAc => UDP-GlcNAc (M01003)
* GDP-Man biosynthesis, Man => GDP-Man (M01015)
* Assimilatory sulfate reduction, plants, sulfate => H2S (M00987)
* Zeaxanthin biosynthesis, lycopene => beta-carotene => zeaxanthin (M01045)
* GDP-L-Fuc biosynthesis, L-Fuc => GDP-L-Fuc (M01001)
* GDP-Man biosynthesis, Fru-6P => GDP-Man (M01000)

## Related pathways
* Glycolysis / Gluconeogenesis; Citrate cycle (TCA cycle); Pentose phosphate pathway; Pentose and glucuronate interconversions; Fructose and mannose metabolism; Galactose metabolism; Ascorbate and aldarate metabolism; Fatty acid biosynthesis; Fatty acid elongation; Fatty acid degradation; Cutin, suberine and wax biosynthesis; Steroid biosynthesis; Ubiquinone and other terpenoid-quinone biosynthesis; Oxidative phosphorylation; Photosynthesis; Photosynthesis - antenna proteins; Arginine biosynthesis; Purine metabolism; Caffeine metabolism; Pyrimidine metabolism; Alanine, aspartate and glutamate metabolism; Glycine, serine and threonine metabolism; Monobactam biosynthesis; Cysteine and methionine metabolism; Valine, leucine and isoleucine degradation; Valine, leucine and isoleucine biosynthesis; Lysine biosynthesis; Lysine degradation; Arginine and proline metabolism; Histidine metabolism; Tyrosine metabolism; Phenylalanine metabolism; Tryptophan metabolism; Phenylalanine, tyrosine and tryptophan biosynthesis; Benzoxazinoid biosynthesis; beta-Alanine metabolism; Taurine and hypotaurine metabolism; Phosphonate and phosphinate metabolism; Selenocompound metabolism; Cyanoamino acid metabolism; D-Amino acid metabolism; Glutathione metabolism; Starch and sucrose metabolism; N-Glycan biosynthesis; Other glycan degradation; Various types of N-glycan biosynthesis; Other types of O-glycan biosynthesis; Amino sugar and nucleotide sugar metabolism; Glycosaminoglycan degradation; Exopolysaccharide biosynthesis; Glycerolipid metabolism; Inositol phosphate metabolism; Glycosylphosphatidylinositol (GPI)-anchor biosynthesis; Glycerophospholipid metabolism; Ether lipid metabolism; Arachidonic acid metabolism; Linoleic acid metabolism; alpha-Linolenic acid metabolism; Sphingolipid metabolism; Glycosphingolipid biosynthesis - lacto and neolacto series; Glycosphingolipid biosynthesis - globo and isoglobo series; Glycosphingolipid biosynthesis - ganglio series; Pyruvate metabolism; Glyoxylate and dicarboxylate metabolism; Propanoate metabolism; Butanoate metabolism; C5-Branched dibasic acid metabolism; One carbon pool by folate; Carbon fixation in photosynthetic organisms; Thiamine metabolism; Riboflavin metabolism; Vitamin B6 metabolism; Nicotinate and nicotinamide metabolism; Pantothenate and CoA biosynthesis; Biotin metabolism; Lipoic acid metabolism; Folate biosynthesis; Porphyrin metabolism; Terpenoid backbone biosynthesis; Monoterpenoid biosynthesis; Diterpenoid biosynthesis; Brassinosteroid biosynthesis; Carotenoid biosynthesis; Zeatin biosynthesis; Sesquiterpenoid and triterpenoid biosynthesis; Nitrogen metabolism; Sulfur metabolism; Phenylpropanoid biosynthesis; Flavonoid biosynthesis; Anthocyanin biosynthesis; Flavone and flavonol biosynthesis; Isoquinoline alkaloid biosynthesis; Tropane, piperidine and pyridine alkaloid biosynthesis; Betalain biosynthesis; Glucosinolate biosynthesis; Biosynthesis of various plant secondary metabolites; Biosynthesis of unsaturated fatty acids
